One subsystem of AGORA2 Escherichia coli KTE70, a genome-scale metabolic model of Escherichia coli KTE70, version 2.01: 578 reactions and 111 genes.

reaction | equation | compartment | EC | gene rule | PMID
Demand for ATP, Cytosolic | ATP + H2O -> ADP + H+ + phosphate | cytosol | - | - | -
DNA replication | -> DNA replication | cytosol | - | unknown genes and A1UC_RS17480 and (A1UC_RS15935 or WP_001281251.1) and A1UC_RS08235 and A1UC_RS07685 and unknown genes and A1UC_RS11665 and (A1UC_RS19620 or WP_001295576.1) and A1UC_RS22425 and A1UC_RS11745 and (WP_001571943.1 or A1UC_RS11500 or A1UC_RS23260) and A1UC_RS07680 and unknown gene and A1UC_RS21440 and A1UC_RS06330 and A1UC_RS06965 and A1UC_RS23815 and A1UC_RS15080 and unknown gene and (WP_000072062.1 or A1UC_RS07670) | -
Protein biosynthesis | -> Protein biosynthesis | cytosol | - | A1UC_RS10350 and unknown gene and A1UC_RS10310 and A1UC_RS23890 and A1UC_RS10340 and A1UC_RS10315 and A1UC_RS10195 and A1UC_RS10270 and (A1UC_RS12845 or A1UC_RS05955) and A1UC_RS10345 and A1UC_RS02410 and A1UC_RS10250 and A1UC_RS10305 and A1UC_RS05365 and A1UC_RS08985 and A1UC_RS10235 and A1UC_RS10245 and A1UC_RS02405 and unknown gene and A1UC_RS01685 and A1UC_RS10190 and A1UC_RS02420 and (A1UC_RS06960 or A1UC_RS23105) and A1UC_RS21430 and A1UC_RS16730 and A1UC_RS22140 and A1UC_RS07690 and A1UC_RS24620 and unknown gene and A1UC_RS08980 and A1UC_RS13800 and A1UC_RS05350 and A1UC_RS14130 and A1UC_RS06720 and unknown gene and A1UC_RS03050 and A1UC_RS10710 and A1UC_RS10360 and A1UC_RS05070 and A1UC_RS00080 and A1UC_RS06730 and (WP_000004454.1 or A1UC_RS10395) and A1UC_RS14580 and A1UC_RS08575 and A1UC_RS01630 and A1UC_RS16520 and A1UC_RS17430 and A1UC_RS10225 and A1UC_RS23790 and A1UC_RS11010 and A1UC_RS05355 and A1UC_RS10275 and A1UC_RS10295 and A1UC_RS10325 and A1UC_RS10320 and A1UC_RS14115 and A1UC_RS06725 and A1UC_RS10300 and A1UC_RS10005 and A1UC_RS02425 and A1UC_RS10265 and A1UC_RS24610 and A1UC_RS02415 and A1UC_RS10230 and (A1UC_RS10335 or A1UC_RS23110) and A1UC_RS10255 and A1UC_RS10240 and A1UC_RS08580 and A1UC_RS10905 and A1UC_RS11505 and A1UC_RS10715 and A1UC_RS15140 and A1UC_RS10910 and A1UC_RS10280 and A1UC_RS10290 and A1UC_RS10285 and A1UC_RS10260 | -
RNA transcription | -> RNA transcription | cytosol | - | A1UC_RS06715 and (WP_000437371.1 or A1UC_RS11495) and A1UC_RS15450 and A1UC_RS11550 and A1UC_RS10355 and A1UC_RS14125 and (WP_000239730.1 or A1UC_RS07695) and (A1UC_RS10990 or WP_001031055.1) and A1UC_RS06710 and unknown genes and A1UC_RS14315 | -
Boundary reactions, cytosol, leaves the system: 4-Hydroxy-benzyl alcohol; 5-deoxyribose; 5-Methylthio-D-ribose; S-Adenosyl-4-methylthio-2-oxobutanoate; glycolaldehyde; Hydroquinone; Sodium; Biotin; 5-Deoxyadenosine; glycine betaine; KDO(2)-lipid IV(A) with laurate; [ThiS protein].
Boundary reactions, cytosol, both ways: 4,5-dihydroxy-2,3-pentanedione; Produced biomass; 5,6-Dimethylbenzimidazole; Sulfur; Thiocarboxy-[ThiS protein].
Boundary reactions, extracellular space, both ways: 1,5-Diaminopentane; 1-hydroxy S-ibuprofen; 1-hydroxy S-ibuprofen-glucuronide; 1-OH-midazolam-glucuronide; 1-OH-midazolam; 2-Dehydro-3-deoxy-D-gluconate; 2-Demethylmenaquinone 8; 2-hydroxy-atorvastatin-acid / ortho-hydroxy-atorvastatin acid; 2-hydroxy-atorvastatin-acyl-glucuronide; 2-hydroxy-atorvastatin-lactone / ortho-hydroxy-atorvastatin lactone; 2-hydroxy-atorvastatin-lactone-glucuronide; 2-hydroxy-S-ibuprofen; 2-hydroxy S-ibuprofen-glucuronide; 2-Hydroxyphenylacetate; 2-Oxobutanoate; 2-Hydroxycarbamazepine; 2-Hydroxy Carbamazepine Glucuronide; 2-Hydroxymetronidazole; 2-Hydroxymetronidazole Glucuronide; 3-hydroxy S-ibuprofen; 3-hydroxy S-ibuprofen-glucuronide; 3-methoxy-acetaminophen; 3-Hydroxycarbamazepine; 3-Hydroxy Carbamazepine Glucuronide; 3-Hydroxydesloratadine; 3-Hydroxydesloratadine Glucuronide; 3-Hydroxy N-Desethylamiodarone (3-Hydroxy_MDEA) (M8); 3-Hydroxy N-Desethylamiodarone Glucuronide (3-Hydroxy_MDEA_Glc) (M15); 3-Hydroxymorphinan; 3-Hydroxymorphinan O-Glucuronide; 4-Aminobutanoate; 4-Aminobenzoate; 4-Dehydroxytempol; 4-Dehydroxytempol 1-O-Glucuronide; 4-OH-midazolam-glucuronide; 4-Hydroxydiclofenac; 4-Hydroxydiclofenac Glucuronide; 4-Hydroxybenzyl Ketoprofen; 4-Hydroxybenzyl Ketoprofen Glucuronide; 4-Hydroxy Levamisole (M1); 4-Hydroxy Levamisole Glucuronide; 4-Hydroxymethamphetamine; 4-Hydroxymethamphetamine Glucuronide; 4-Hydroxypropanolol; 4-Hydroxypropranolol Glucuronide; 4-Hydroxytriazolam; 4-Hydroxy Triazolam Glucuronide; 4-Hydroxyvoriconazole; 4-Hydroxyvoriconazole Glucuronide; 4-OH-midazolam; 5-Aminosalicylic Acid (Mesalamine); 5-Fluorouracil; 5-Methyltetrahydrofolate; 5-Hydroxy-Sulfapyridine; 5-Hydroxy-Sulfapyridine-O-Glucuronide; 5-hydroxy-fluvastatin; 5-hydroxy-fluvastatin-glucuronide; 6-beta-OH-gliclazide; 6-beta-OH-gliclazide-glucuronide; 6-hydroxy-fluvastatin; 6-hydroxy-fluvastatin-glucuronide; 7-Aminoclonazepam; 7-beta-OH-gliclazide; 7-beta-OH-gliclazide-glucuronide; 7-Dehydrochenodeoxycholate; 3alpha,12alpha-Dihydroxy-7-oxo-5beta-cholanate; 7-hydroxy-Efavirenz; 7-hydroxy-Efavirenz Glucuronide; 8,14-Dihydroxyefavirenz; 8,14-Dihydroxyefavirenz Glucuronide; 8-hydroxy-Efavirenz; 8-hydroxy-Efavirenz Glucuronide; chenodeoxycholate; L-cysteate(1-); N-Hydroxylated Phenacetin; N-Hydroxylated Phenacetin Glucuronide; R-6-Hydroxywarfarin; R-6-Hydroxywarfarin Glucuronate; R-7-Hydroxywarfarin; R-7-Hydroxy Warfarin Glucuronate; R-8-Hydroxywarfarin; R-8-Hydroxywarfarin Glucuronate; S-4-Hydroxywarfarin; S-4-Hydroxywarfarin Glucuronate; S-6-Hydroxywarfarin; S-6-Hydroxywarfarin Glucuronate; Acetate; N-Acetyl-5-Aminosalicylic Acid; Acetyl 4-Aminobenzoylglycine; Acetyl 4-Aminobenzoylglycine Glucuronide; Acetoacetate; Acetaldehyde; N-acetyl-D-glucosamine; N-Acetylisoniazid; acetaminophen/ paracetamol; Acetaminophen Glucuronide; Acetaminophen glucuronide; Adenosine; Adenosylcobalamin; 2-Oxoglutarate; D-alanine; L-alanine; L-alanyl-L-aspartate; L-alanyl-L-glutamine; L-alanyl-L-glutamate; L-alanylglycine; L-alanyl-L-histidine; L-alanyl-L-leucine; L-alanyl-L-threonine; Allantoin; 4-Hydroxyalprazolam; 4-Hydroxyalprazolam Glucuronide; Alpha-Hydroxyalprazolam; Alpha-Hydroxyalprazolam Glucuronide; Desmethylalfentanil (AM14); Desmethylalfentanil Glucuronide (AM14 Glucuronide); AM1c (cyclosporine); AM1c-glucuronide (cyclosporine); N-(4-Hydroxyphenyl)Propanamide (AM5); N-(4-Hydroxyphenyl)Propanamide Glucuronide (AM5 Glucuronide); Desmethylnoralfentanil (AM6); Desmethylnoralfentanil Glucuronide (AM6 Glucuronide); Amiodarone; Carboxylamiodarone (M12); Carboxylamiodarone Glucuronide (M19); Amiodarone Glucuronide (M16); 4-Aminobenzoylglycine; 4-Aminobenzoylglycine Glucuronide; Oxidation Product Of M3 M6; Amantadine M6 Glucuronide; 7-Amino Nitrozepam; L-arabinose; Arbutin; L-arginine; L-asparagine; arsenite; arsenate; L-aspartate; atorvastatin-acid; atorvastatin-acyl-glucuronide / G2; atorvastatin-ether-glucuronide -G1; atorvastatin-lactone; atorvastatin-lactone-ether-glucuronide / G3; (Bis-(P-Hydroxyphenyl)-Pyridyl-2-Methane; Bis-(P-Hydroxy-Phenyl)-Pyridyl-2-Methane Glucuronide; BILR 355; BILR M10; BILR M12; BILR M14; BILR M15.
Boundary reactions, extracellular space, both ways: BILR M16; BILR M7; Bosentan; Bosentan Glucuronide; Biotin; Butyrate; butanesulfonate; benzoate; Benzoic Acid Glucuronide; Benzamide; calcium(2+); S-carboxy ibuprofen; S-carboxy ibuprofen glucuronide; Cob(I)alamin; Cob(II)alamin; Carbamazepine; Carbamazepine Glucuronide; Cadmium; CD6168; CD6168 Glucuronide; cellobiose; L-cysteinylglycine; Chloramphenicol; Chloramphenicol 3-Glucuronide; Choline; Cholate; Citrate; Chloride; Celecoxib; Carboxycelecoxib; Carboxycelecoxib Glucuronide; Celecoxib Glucuronide; Clopidogrel Carboxylic Acid; Clopidogrel Acyl-Beta-D-Glucuronide; Carbon dioxide; Co2+; L-Carnitine; cerivastatin-M1; cerivastatin-M23; cytosine; crotonobetaine; Cu2+; cerivastatin-M1-glucuronide; cerivastatin-M23-glucuronide; Cytidine; Clonazepam; Deaminated Amiodarone (M5); Deaminated Amiodarone Glucuronide (M14); 2-deoxyadenosine; Diclofenac; Diclofenac Acyl Glucuronide; deoxycholic acid; Deoxycytidine; Di-N-Desethylamiodarone (DDEA); Di-N-Desethylamiodarone Glucuronide Conjugate (DDEA_Glc); Desmethylastemizole; Desmethylastemozole Glucuronide; Gemcitabine; 2,2-Difluorodeoxyuridine; glycochenodeoxycholate; Deoxyguanosine; 5,6-Dihydro-5-fluorouracil; 2,3-dihydroxicinnamic acid; 3-(2,3-Dihydroxyphenyl)propanoate; Digoxin; Digoxin 16-Glucuronide; Deoxyinosine; Deleobuvir; Deleobuvir Glucuronide; Dimethylamine; Dimethyl sulfide; Dimethyl sulfoxide; 5-O-Desmethyl Donepezil; 6-O-Desmethyldonepezil; Donepezil Metabolite M11; Donepezil Metabolite M12; Donepezil Metabolite M13; Donepezil Metabolite M14; Donepezil Metabolite M9; Etravarine Dihydroxylated (M4, M5, M6); Etravarine Dihydroxylated Glucuronide; Dihydroxyvoriconazole; Dihydroxyvoriconazole Glucuronide; 2-deoxy-D-ribose; Deoxyuridine; Dextrorphan; Dextrorphan O-Glucuronide; Efavirenz; Efavirenz Glucuronide; Eltrombopag; Eltrombopag Glucuronide (M2); Eltrombopag M3 (Glucuronide Conjugate); Eltrombopag M4 (Glucuronide Conjugate); Estradiol c; 17beta-estradiol 3-glucosiduronic acid; Estriol c; 16-Glucuronide-estriol; Estrone cytosol; estrone 3-glucosiduronic acid; ethanesulfonate; Ethanol; Ezetimibe; Ezetimibe Glucuronide; formaldehyde; Fe2+; Fe3+; Ferrichrome; Folate; Formate; D-Fructose; D-Fructuronate; L-Fucose 1-phosphate; Fumarate; fluvastatin; fluvstatin-glucuronide; des-isopropyl-dihydro-fluvastatin-tetranor; des-isopropyl-dihydro-fluvastatin-tetranor-glucuronide; D-Glucose 6-phosphate; D-Galactose; D-Galactarate; D-Galactonate; galactitol; D-Galacturonate; D-Glucosamine; gamma-butyrobetaine; glycocholate; glucuronide-conjugate of 3-methoxy-acetaminophen; D-glucose; D-gluconate; D-glucarate(2-); D-glucuronate; L-glutamine; Galantamine; Galantamine Glucuronide; L-glutamate; Glycine; Glycyl-L-asparagine; Glycyl-L-aspartate; glycine betaine; Glycerol; Glycerol 3-phosphate; glycolate; Gly-Cys; Glycyl-L-glutamine; Glycyl-L-glutamate; Glycylleucine; Glycyl-L-methionine; Glycylphenylalanine; Glycylproline; Glycyl-L-tyrosine.
Boundary reactions, extracellular space, both ways: Gemfibrozil; Gemfibrozil 1-O-Beta-Glucuronide; Gemfibrozil M1 (4-Ring Hydroxylated Metabolite); Gemfibrozil M2 (Benzyl Alcohol Metabolite); Gemfibrozil M3 (Benzoic Acid Metabolite); M3 Glucuronide; M2 Glucuronide; M1 Glucuronide; Guanosine; glucuronide-thiomethyl-acetaminophen conjugate; proton; Hydrogen; Water; Hexadecanoate (n-C16:0); hexanesulfonate; Hg2+; L-histidine; Hesperetin; Hesperetin 3,7-Diglucuronide; Hesperetin 3-O-Glucuronide (Aglycone Of Hesperidin); Hesperetin 3-O-Sulfate; Hesperetin 3-O-Glucuronide 7-Sulfate; Hesperetin 7-O-Glucuronide (Aglycone Of Hesperidin); Hesperetin 7-O-Sulfate; Hesperetin 7-O-Glucuronide 3-Sulfate; Hypoxanthine; ibuprofen-S; ibuprofen acyl glucuronide; L-Idonate; L-isoleucine; Indomethacin; Indomethacin Glucuronide; indole-3-acetate; Indole; Inosine; Indinavir; Indanyl Glucuronide M1; Isethionic acid; Isoniazid; Isosorbide 5-Mononitrate; Isosorbide 5-Mononitrate 2-Beta-D-Glucuronide; potassium; Ketoprofen (2-(3-Benzoylphenyl)Propionic Acid); Ketoprofen Glucuronide; D-lactate; L-lactate; Lactulose; Lactose; L-leucine; Losartan-E3174/ losartan-M6; Losartan; Losartan-N1-glucuronide; Losartan-M4 (glucuronide derivative); Losartan-N2-glucuronide / Losartan-M7; L-lysine; L-malate; Maltose; Maltohexaose; maltotriose; D-Mannose; D-Mannose 6-phosphate; mannotriose (beta-1,4); Midazolam; Midazolam Glucuronide; Midazolam-Glucuronide; methanol; D-Methionine; L-methionine; L-methionyl-L-alanine; L-methionine-R-sulfoxide; L-Methionine Sulfoxide; magnesium; Misonidazole; Misonidazole Glucuronide; Mn2+; D-Mannitol; 3-(n-Morpholino)Propanesulfonic Acid; Menaquinone 7; Menaquinone 8; Morphine; Morphine 3-Glucuronide; Morphine 6-Glucuronide; methanesulfonate; Metronidazole; Metronidazole Beta-D-Glucuronide; Sodium; Nicotinate; Nicotinamide; Nitrosochloramphenicol; Ammonium; NMN; Nitrite; Nitrate; Nisoldipine (M5); Nisoldipine (M5) Glucuronide; Norverapamil; Norverapamil Glucuronide; Nitrazepam, Benzalin, Neozepam; O2; octadecanoate (n-C18:0); O-Desmethylepigalantamine; O-Desmethylepigalantamine Glucuronide; O-Desmethylgalantamine; O-Desmethylgalantamine Glucuronide; Etravarine Monohydroxylated (M1, M2, M3); Etravarine Monohydroxylated Glucuronide (M7); P-Hydroxyphenobarbital; Phenobarbital O-Glucuronide; Ornithine; oxalate(2-); phenylacetate; Lead; p-Cresol; L-phenylalanine; Protoheme; p-hydroxyphenylpropionic acid; 3-(3-Hydroxyphenyl)Propionate Glucuronide; Phenacetin Glucuronide; hydrogenphosphate; Pimelate; (R)-Pantothenate; Propionate; Diphosphate; Phenylpropanoate; L-proline; Probenecid; Probenecid Acyl Beta-D-Glucuronide; Prontosil; Prontosil Glucuronide; Propranolol; Propranolol Glucuronide; Paroxetine Mi; Paroxetine Mii; Paroxetine Mii Glucuronide; Paroxetine Mi Glucuronide; Putrescine; pitavastatin; pitavastatin-glucuronide; pravastatin; pravastatin glucuronide; Pyridoxamine; Pyridoxal; Pyridoxine; R406; Lactam N-Glucuronide Of R406; R529; Glucuronide R529; R788 (Fostamatinib); Regorafenib; regorafenib-N-ß-glucuronide.
Boundary reactions, extracellular space, both ways: Repaglinide; Repaglinide Acyl-Beta-D-Glucuronide; D-ribose; Riboflavin; L-Rhamnose; SKF 104557 (N-Despropyl Ropinirole); SKF 104557 Carbamyl Glucuronide; SKF 96990; SKF 96990 Glucuronide; Hydroxy Ropinirole; SKF 89124 Glucuronide; rosuvastatin; rosuvastatin-glucuronide; Salicin; Sb-611855 (Intermediate Of M3); Sb_Y (Intermediate Of M4); D-glucitol; SCH 488128; SCH 57871; SCH 57871 Glucuronide; selenate; selenite; D-serine; L-serine; Nw 1689 (N-Dealkylated Safinamide); Nw 1689 Acyl Glucuronide; Sulfathiazole; Sulfathiazole Glucuronide; Siroheme; simvastatin-acyl-glucuronide; 2-Sulfamoylacetylphenol; 2-Sulfamoylacetylphenol Glucuronide; simvastatin dihydroxy acid form; SN-38; SN38 glucuronide; sulfate; Spermidine; Sulfinpyrazone; Sulfinpyrazone Glucuronide; Sulfinpyrazone Sulfone; Sulfinpyrazone Sulfone Glucuronide; Sitagliptin; Sitagliptin M3 (Ether Glucuronide Conjugate Of A Hydroxylated Derivative); Sitagliptin M4 (N-Carbomyl Glucuronide Conjugate); Stachyose; Succinate; Sucrose; sulfoacetate; D-Tagaturonate; N-(2-Methyl-3-Chlorophenyl)-Anthranilic Acid; Taurine; taurocholate; taurochenodeoxycholate; Taurodeoxycholic acid; Troglitazone; Troglitazone Glucuronide; 5,6,7,8-Tetrahydrofolate; Thiamin; L-threonine; thiomethyl-sulphoxide-conjugate-acetaminophen; Thymidine; Tolfenamic Acid; Tolfenamic Acid 1A; Tolfenamic Acid 1B; Tolfenamic Acid 1X; Tolfenamic Acid 2; Tolfenamic Acid 2A; Tolfenamic Acid 3; Tolfenamic Acid 4; N-(2-Hydroxymethyl-3-Chlorophenyl)-Anthranilic Acid; N-(2-Hydroxymethyl-3-Chloro-4-Hydroxyphenyl)-Anthranilic Acid; N-(2-Formyl-3-Chlorophenyl) Anthranilic Acid; N-(2-Methyl-3- Chloro-4-Hydroxyphenyl)-Anthranilic Acid; Tolfenamic Acid M4A; N-(2-Methyl-3-Chloro-5-Hydroxyphenyl)-Anthranilic Acid; Tolfenamic Acid M5A; Tolfenamic Acid M5B; N-(2-Carboxy-3-Chlorophenyl)-Anthranilic Acid; N-(2-Methyl-3-Chloro-4-Metoxyphenyl)-Anthranilic Acid; Telmisartan; Telmisartan Glucuronide; trimethylamine; thiomethyl-conjugate-acetaminophen; Trimethylamine N-oxide; Tolcapone; Tolcapone N-Acetyl Amino Metabolite; Tolcapone N-Acetyl Amino Glucuronide; Tolcapone Amine Derivative; Tolcapone Amine Glucuronide; Tolcapone 3-Beta-D-Glucuronide; Tempol 1-O-Glucuronide And 4-O-Glucoside; Tempol 4-O-Glucoside; Tempol 4-O-Glucuronide; Tempol Hydroxylamine; Trehalose; L-tryptophan; thiomethyl-sulphoxide-acetaminophen-glucuronide; thiosulfate(2-); tetradecanoate (n-C14:0); L-tyrosine; uracil; Uridine; L-valine; Xanthine; xanthosine; aldehydo-D-xylose; Zinc.

Genes: A1UC_RS17480, A1UC_RS15935, WP_001281251.1, A1UC_RS08235, A1UC_RS07685, A1UC_RS11665, A1UC_RS19620, WP_001295576.1, A1UC_RS22425, A1UC_RS11745, WP_001571943.1, A1UC_RS11500, A1UC_RS23260, A1UC_RS07680, A1UC_RS21440, A1UC_RS06330, A1UC_RS06965, A1UC_RS23815, A1UC_RS15080, WP_000072062.1, A1UC_RS07670, A1UC_RS10350, A1UC_RS10310, A1UC_RS23890, A1UC_RS10340, A1UC_RS10315, A1UC_RS10195, A1UC_RS10270, A1UC_RS12845, A1UC_RS05955, A1UC_RS10345, A1UC_RS02410, A1UC_RS10250, A1UC_RS10305, A1UC_RS05365, A1UC_RS08985, A1UC_RS10235, A1UC_RS10245, A1UC_RS02405, A1UC_RS01685, A1UC_RS10190, A1UC_RS02420, A1UC_RS06960, A1UC_RS23105, A1UC_RS21430, A1UC_RS16730, A1UC_RS22140, A1UC_RS07690, A1UC_RS24620, A1UC_RS08980, A1UC_RS13800, A1UC_RS05350, A1UC_RS14130, A1UC_RS06720, A1UC_RS03050, A1UC_RS10710, A1UC_RS10360, A1UC_RS05070, A1UC_RS00080, A1UC_RS06730, WP_000004454.1, A1UC_RS10395, A1UC_RS14580, A1UC_RS08575, A1UC_RS01630, A1UC_RS16520, A1UC_RS17430, A1UC_RS10225, A1UC_RS23790, A1UC_RS11010, A1UC_RS05355, A1UC_RS10275, A1UC_RS10295, A1UC_RS10325, A1UC_RS10320, A1UC_RS14115, A1UC_RS06725, A1UC_RS10300, A1UC_RS10005, A1UC_RS02425, A1UC_RS10265, A1UC_RS24610, A1UC_RS02415, A1UC_RS10230, A1UC_RS10335, A1UC_RS23110, A1UC_RS10255, A1UC_RS10240, A1UC_RS08580, A1UC_RS10905, A1UC_RS11505, A1UC_RS10715, A1UC_RS15140, A1UC_RS10910, A1UC_RS10280, A1UC_RS10290, A1UC_RS10285, A1UC_RS10260, A1UC_RS06715, WP_000437371.1, A1UC_RS11495, A1UC_RS15450, A1UC_RS11550, A1UC_RS10355, A1UC_RS14125, WP_000239730.1, A1UC_RS07695, A1UC_RS10990, WP_001031055.1, A1UC_RS06710, A1UC_RS14315

Subsystem: Exchange/demand reaction